Pseudomonas putida GB-1 (ModelSEED/ProjectNotebooks): Nitrogen metabolism
Organism: Pseudomonas putida
4 reactions and 4 genes.
The model file names no subsystems; reactions are grouped by the subsystem or pathway that their identifiers have in BiGG, VMH, KEGG or MetaCyc, so a group may be only a fragment of its pathway.

reaction | equation | compartment | EC | gene rule | PMID
ammonium-hydroxide:NADP+ oxidoreductase | 5 H+ + 3 NADH + Nitrite → 2 H2O + NH3 + 3 NAD | cytosol | 1.6.6.-, 1.7.1.15, 1.7.1.4 | peg_1295 and peg_1294 and peg_1293 | -
ammonium-hydroxide:NAD(P)+ oxidoreductase | 3 NADPH + 5 H+ + Nitrite → 2 H2O + 3 NADP + NH3 | cytosol | 1.7.1.4 | peg_1295 and peg_1294 | -
Carbonic acid hydro-lyase | H+ + H2CO3 ⇌ H2O + CO2 | cytosol | 4.2.1.1 | peg_114 | -
carbamate hydro-lyase | 2 H+ + Carbamate ⇌ CO2 + NH3 | cytosol | 3.5.1.110, 4.2.1.104 | none (spontaneous) | -

Genes: peg_1295, peg_1294, peg_1293, peg_114